Cardiolipin Biosynthesis CL(i-12:0/i-18:0/a-21:0/i-17:0)[rac] (PW480843)

Organism: Homo sapiens
Category: Metabolic

Summary:
Cardiolipin (CL) is an important component of the inner mitochondrial membrane where it constitutes about 20% of the total lipid composition. It is essential for the optimal function of numerous enzymes that are involved in mitochondrial energy metabolism (Wikipedia). Cardiolipin biosynthesis occurs mainly in the mitochondria, but there also exists an alternative synthesis route for CDP-diacylglycerol that takes place in the endoplasmic reticulum. This second route may supplement this pathway. All membrane-localized enzymes are coloured dark green in the image. First, dihydroxyacetone phosphate (or glycerone phosphate) from glycolysis is used by the cytosolic enzyme glycerol-3-phosphate dehydrogenase [NAD(+)] to synthesize sn-glycerol 3-phosphate. Second, the mitochondrial outer membrane enzyme glycerol-3-phosphate acyltransferase esterifies an acyl-group to the sn-1 position of sn-glycerol 3-phosphate to form 1-acyl-sn-glycerol 3-phosphate (lysophosphatidic acid or LPA). Third, the enzyme 1-acyl-sn-glycerol-3-phosphate acyltransferase converts LPA into phosphatidic acid (PA or 1,2-diacyl-sn-glycerol 3-phosphate) by esterifying an acyl-group to the sn-2 position of the glycerol backbone. PA is then transferred to the inner mitochondrial membrane to continue cardiolipin synthesis. Fourth, magnesium-dependent phosphatidate cytidylyltransferase catalyzes the conversion of PA into CDP-diacylglycerol. Fifth, CDP-diacylglycerol--glycerol-3-phosphate 3-phosphatidyltransferase synthesizes phosphatidylglycerophosphate (PGP). Sixth, phosphatidylglycerophosphatase and protein-tyrosine phosphatase dephosphorylates PGP to form phosphatidylglycerol (PG). Last, cardiolipin synthase catalyzes the synthesis of cardiolipin by transferring a phosphatidyl group from a second CDP-diacylglycerol to PG. It requires a divalent metal cation cofactor.

Proteins:
Glycerol-3-phosphate dehydrogenase [NAD(+)], cytoplasmic (GPD1, P21695); 1-Acyl-sn-glycerol-3-phosphate acyltransferase epsilon (AGPAT5, Q9NUQ2); Phosphatidate cytidylyltransferase 2 (CDS2, O95674); CDP-diacylglycerol--glycerol-3-phosphate 3-phosphatidyltransferase, mitochondrial (PGS1, Q32NB8); Phosphatidylglycerophosphatase and protein-tyrosine phosphatase 1 (PTPMT1, Q8WUK0); Cardiolipin synthase (CRLS1, Q9UJA2); Glycerol-3-phosphate acyltransferase

Genes in the diagram:
GPAM

Metabolites:
CDP-DG(a-21:0/i-17:0); CDP-DG(i-12:0/i-18:0); Coenzyme A; Cytidine monophosphate; Cytidine triphosphate; Dihydroxyacetone phosphate; Glycerol 3-phosphate; Hydrogen Ion; Isododecanoyl-CoA; Isooctadecanoyl-CoA; LysoPA(i-12:0/0:0); NAD; NADH; PA(i-12:0/i-18:0); PG(16:0/16:0); PGP(i-12:0/i-18:0); Phosphate; Pyrophosphate; Water

Reactions among these elements:
1. Dihydroxyacetone phosphate + NADH => Glycerol 3-phosphate + NAD; enzyme: Glycerol-3-phosphate dehydrogenase [NAD(+)], cytoplasmic (GPD1)
2. Isododecanoyl-CoA + Glycerol 3-phosphate => Coenzyme A + LysoPA(i-12:0/0:0); enzyme: Glycerol-3-phosphate acyltransferase (GPAM)
3. LysoPA(i-12:0/0:0) + Isooctadecanoyl-CoA => PA(i-12:0/i-18:0) + Coenzyme A; enzyme: 1-Acyl-sn-glycerol-3-phosphate acyltransferase epsilon (AGPAT5)
4. Cytidine triphosphate + PA(i-12:0/i-18:0) => Pyrophosphate + CDP-DG(i-12:0/i-18:0); enzyme: Phosphatidate cytidylyltransferase 2 (CDS2)
5. CDP-DG(i-12:0/i-18:0) + Glycerol 3-phosphate => PGP(i-12:0/i-18:0) + Cytidine monophosphate; enzyme: CDP-diacylglycerol--glycerol-3-phosphate 3-phosphatidyltransferase, mitochondrial (PGS1)

References:
PMID 16678169, PMID 21173190, PMID 22409430, PMID 18238778, PMID 16460752